KBase model GCF_000006925.2: Amino sugar and nucleotide sugar metabolism
Organism: Shigella flexneri 2a str. 301
14 reactions and 13 genes.
The model file names no subsystems; reactions are grouped by the subsystem or pathway that their identifiers have in BiGG, VMH, KEGG or MetaCyc, so a group may be only a fragment of its pathway.

1. N-Acetylneuraminate pyruvate-lyase (N-acetyl-D-mannosamine-forming), EC 2.7.1.59, 4.1.3.3, 4.2.1.66
   Neu5Ac <=> Pyruvate + N-Acetyl-D-mannosamine  (cytosol)
   Genes: nanA

2. ATP:N-acyl-D-mannosamine 6-phosphotransferase, EC 2.7.1.60
   ATP + N-Acetyl-D-mannosamine <=> ADP + H+ + N-Acetylmannosamine 6-phosphate  (cytosol)
   Genes: yhcI

3. N-Acetyl-D-glucosamine 6-phosphate 2-epimerase, EC 5.1.3.9
   N-Acetyl-D-glucosamine 6-phosphate <=> N-Acetylmannosamine 6-phosphate  (cytosol)
   Genes: yhcJ

4. N-Acetyl-D-glucosamine-6-phosphate amidohydrolase, EC 3.5.1.25
   H2O + N-Acetyl-D-glucosamine 6-phosphate <=> Acetate + D-Glucosamine phosphate  (cytosol)
   Genes: nagA and agaA

5. D-glucosamine-6-phosphate aminohydrolase (ketol isomerizing), EC 3.5.99.6
   H2O + D-Glucosamine phosphate => NH3 + D-fructose-6-phosphate  (cytosol)
   Genes: nagB

6. D-Glucosamine 1-phosphate 1,6-phosphomutase, EC 5.4.2.10
   D-Glucosamine1-phosphate <=> D-Glucosamine phosphate  (cytosol)
   Genes: glmM

7. UDP-N-acetylmuramate:NADP+ oxidoreductase, EC 1.1.1.158, 1.3.1.98
   NADP + UDP-MurNAc <=> NADPH + H+ + UDP-N-acetylglucosamine enolpyruvate  (cytosol)
   Genes: murB

8. Phosphoenolpyruvate:UDP-N-acetyl-D-glucosamine 1-carboxyvinyl-transferase, EC 2.5.1.7
   UDP-N-acetylglucosamine + Phosphoenolpyruvate <=> Phosphate + UDP-N-acetylglucosamine enolpyruvate  (cytosol)
   Genes: murA

9. Acetyl-CoA:D-glucosamine-1-phosphate N-acetyltransferase, EC 2.3.1.157
   Acetyl-CoA + D-Glucosamine1-phosphate => CoA + H+ + N-Acetyl-D-glucosamine1-phosphate  (cytosol)
   Genes: glmU

10. UTP:N-acetyl-alpha-D-glucosamine-1-phosphate uridylyltransferase, EC 2.7.7.23
   UTP + N-Acetyl-D-glucosamine1-phosphate <=> PPi + UDP-N-acetylglucosamine  (cytosol)
   Genes: glmU

11. UDP-N-acetyl-D-glucosamine 2-epimerase, EC 3.2.1.183, 5.1.3.14
   H2O + UDP-N-acetylglucosamine => UDP + N-Acetyl-D-mannosamine  (cytosol)
   Genes: wecB

12. UDP-N-acetyl-D-glucosamine 4-epimerase, EC 5.1.3.2, 5.1.3.7
   UDP-N-acetylglucosamine <=> UDP-N-acetyl-D-galactosamine  (cytosol)
   Genes: galE or galE

13. UDP-N-acetyl-D-glucosamine 2-epimerase, EC 5.1.3.14
   UDP-N-acetylglucosamine <=> UDP-N-acetyl-D-mannosamine  (cytosol)
   Genes: wecB

14. UDP-N-acetyl-D-mannosamine:NAD+ 1-oxidoreductase, EC 1.1.1.-, 1.1.1.336
   H2O + 2 NAD + UDP-N-acetyl-D-mannosamine <=> 2 NADH + 3 H+ + UDP-N-acetyl-D-mannosaminouronate  (cytosol)
   Genes: wecC

Genes: nanA, wecB, galE, nagA, agaA, wecC, yhcI, nagB, yhcJ, murB, murA, glmU, glmM